Histidine metabolism - Bacillus thuringiensis HD1011
KEGG pathway btw00340
Organism: Bacillus thuringiensis HD1011 (Prokaryotes > Bacteria > Bacilli > Bacillus)
Projected from a reference pathway through KEGG orthologs, so not all of it need apply to this organism.
Class: Metabolism > Amino acid metabolism

## Histidine biosynthesis, PRPP => histidine (module M00026, complete in this genome)
1. 5-Phospho-alpha-D-ribose 1-diphosphate <=> 1-(5-Phospho-D-ribosyl)-ATP. 1-(5-Phospho-D-ribosyl)-ATP + Diphosphate <=> ATP + 5-Phospho-alpha-D-ribose 1-diphosphate (R01071, EC 2.4.2.17). Catalysed by ATP phosphoribosyltransferase: hisG (BF38_2625); ATP phosphoribosyltransferase regulatory subunit: hisZ (BF38_2624).
2. 1-(5-Phospho-D-ribosyl)-ATP => Phosphoribosyl-AMP. 1-(5-Phospho-D-ribosyl)-ATP + H2O <=> Phosphoribosyl-AMP + Diphosphate (R04035, EC 3.6.1.31). Catalysed by phosphoribosyl-ATP pyrophosphohydrolase: hisE (BF38_2632).
3. Phosphoribosyl-AMP => 5-(5-Phospho-D-ribosylaminoformimino)-1-(5-phosphoribosyl)-imidazole-4-carboxamide. Phosphoribosyl-AMP + H2O <=> 5-(5-Phospho-D-ribosylaminoformimino)-1-(5-phosphoribosyl)-imidazole-4-carboxamide (R04037, EC 3.5.4.19). Catalysed by phosphoribosyl-AMP cyclohydrolase: BF38_2631.
4. 5-(5-Phospho-D-ribosylaminoformimino)-1-(5-phosphoribosyl)-imidazole-4-carboxamide <=> N-(5'-Phospho-D-1'-ribulosylformimino)-5-amino-1-(5''-phospho-D-ribosyl)-4-imidazolecarboxamide (R04640, EC 5.3.1.16). Catalysed by phosphoribosylformimino-5-aminoimidazole carboxamide ribotide isomerase: hisA (BF38_2629).
5. N-(5'-Phospho-D-1'-ribulosylformimino)-5-amino-1-(5''-phospho-D-ribosyl)-4-imidazolecarboxamide => D-erythro-1-(Imidazol-4-yl)glycerol 3-phosphate. N-(5'-Phospho-D-1'-ribulosylformimino)-5-amino-1-(5''-phospho-D-ribosyl)-4-imidazolecarboxamide + L-Glutamine <=> D-erythro-1-(Imidazol-4-yl)glycerol 3-phosphate + 1-(5'-Phosphoribosyl)-5-amino-4-imidazolecarboxamide + L-Glutamate (R04558, EC 4.3.2.10). Catalysed by imidazole glycerol-phosphate synthase subunit HisF: hisF (BF38_2630); imidazole glycerol-phosphate synthase subunit HisH: hisH (BF38_2628).
6. D-erythro-1-(Imidazol-4-yl)glycerol 3-phosphate => 3-(Imidazol-4-yl)-2-oxopropyl phosphate. D-erythro-1-(Imidazol-4-yl)glycerol 3-phosphate <=> 3-(Imidazol-4-yl)-2-oxopropyl phosphate + H2O (R03457, EC 4.2.1.19). Catalysed by imidazoleglycerol-phosphate dehydratase: BF38_2627.
7. 3-(Imidazol-4-yl)-2-oxopropyl phosphate <=> L-Histidinol phosphate. L-Histidinol phosphate + 2-Oxoglutarate <=> 3-(Imidazol-4-yl)-2-oxopropyl phosphate + L-Glutamate (R03243, EC 2.6.1.9). Catalysed by histidinol-phosphate aminotransferase: hisC (BF38_2737), hisC (BF38_4110).
8. L-Histidinol phosphate => L-Histidinol. L-Histidinol phosphate + H2O <=> L-Histidinol + Orthophosphate (R03013, EC 3.1.3.15). Catalysed by histidinol-phosphatase (PHP family): BF38_2633.
9. L-Histidinol => L-Histidinal. L-Histidinol + NAD+ <=> L-Histidinal + NADH + H+ (R03012, EC 1.1.1.23). Catalysed by histidinol dehydrogenase: hisD (BF38_2626).
10. L-Histidinal => L-Histidine. L-Histidinal + H2O + NAD+ <=> L-Histidine + NADH + H+ (R01163, EC 1.1.1.23). Catalysed by histidinol dehydrogenase: hisD.

## Histidine degradation, histidine => N-formiminoglutamate => glutamate (module M00045, complete in this genome)
1. L-Histidine => Urocanate. L-Histidine <=> Urocanate + Ammonia (R01168, EC 4.3.1.3). Catalysed by histidine ammonia-lyase: hutH (BF38_4827).
2. Urocanate => 4-Imidazolone-5-propanoate. 4-Imidazolone-5-propanoate <=> Urocanate + H2O (R02914, EC 4.2.1.49). Catalysed by urocanate hydratase: hutU (BF38_4826).
3. 4-Imidazolone-5-propanoate => N-Formimino-L-glutamate. 4-Imidazolone-5-propanoate + H2O <=> N-Formimino-L-glutamate (R02288, EC 3.5.2.7). Catalysed by imidazolonepropionase: hutI (BF38_4825).
4. N-Formimino-L-glutamate => N-Formyl-L-glutamate. Reaction R02286. No gene is listed for this step.
5. N-Formyl-L-glutamate => L-Glutamate. Reaction R00525. No gene is listed for this step.
  Alternative to steps 4-5: N-Formimino-L-glutamate => L-Glutamate. N-Formimino-L-glutamate + H2O <=> L-Glutamate + Formamide (R02285, EC 3.5.3.8). Catalysed by formiminoglutamase: hutG (BF38_4824).

## Further reactions
  Imidazole-4-acetaldehyde => Imidazole-4-acetate. Imidazole-4-acetaldehyde + NAD+ + H2O <=> Imidazole-4-acetate + NADH + H+ (R04065, EC 1.2.1.3). Catalysed by aldehyde dehydrogenase (NAD+): BF38_2505, BF38_3999, BF38_4728.

## Modules complete in this genome
  Histidine biosynthesis, PRPP => histidine (M00026)
  Histidine degradation, histidine => N-formiminoglutamate => glutamate (M00045)
